Propanoate metabolism in Clostridiaceae nov ERR2221361
Subsystem of AGORA2 Clostridiaceae nov ERR2221361, a genome-scale metabolic model of Clostridiaceae nov ERR2221361, version 2.01. It holds 3 reactions and 3 genes.

reaction | equation | compartment | EC | gene rule | PMID
OBTFL: 2-Oxobutanoate formate lyase | 2-Oxobutanoate + CoA -> Formate + Propanoyl-CoA | cytosol | 2.3.1.54 | ERR2221361.contigs.RAST.CDS.3321 | -
PTA2: Phosphate acetyltransferase | phosphate + Propanoyl-CoA -> CoA + Propanoyl phosphate | cytosol | 2.3.1.8 | ERR2221361.contigs.RAST.CDS.2571 | -
PPAKr: Propionate kinase | ADP + Propanoyl phosphate <-> ATP + Propionate | cytosol | 2.7.2.1 | ERR2221361.contigs.RAST.CDS.2570 | -